AGORA2 Oligella urethralis DNF00040: Respiration
Organism: Oligella urethralis DNF00040
10 reactions and 5 genes.
Reactions are grouped by the subsystem they have in other AGORA2 strains.

1. ATP synthase (four protons for one ATP), periplasmatic (ATPS4pp)
   ADP [cytoplasm] + 4 H+ [periplasm] + phosphate [cytoplasm] => ATP [cytoplasm] + H2O [cytoplasm] + 3 H+ [cytoplasm]

2. cytochrome-c oxidase (2 protons) (CYO1b), EC 1.9.3.1
   2 Ferrocytochrome C + 2 H+ + 0.5 O2 => 2 Ferricytochrome c + H2O  (cytoplasm)
   Genes: HMPREF2130_RS08355 or HMPREF2130_RS08365 or HMPREF2130_RS08370

3. cytochrome oxidase bd (menaquinol-8: 2 protons), periplasmatic (CYTBD2pp)
   2 H+ [cytoplasm] + Menaquinol 8 [cytoplasm] + 0.5 O2 [cytoplasm] => H2O [cytoplasm] + 2 H+ [periplasm] + Menaquinone 8 [cytoplasm]

4. cytochrome oxidase bd (ubiquinol-8: 2 protons), periplasmatic (CYTBDpp)
   2 H+ [cytoplasm] + 0.5 O2 [cytoplasm] + Ubiquinol-8 [cytoplasm] => H2O [cytoplasm] + 2 H+ [periplasm] + Ubiquinone-8 [cytoplasm]

5. formate dehydrogenase (quinone-8: 2 protons), periplasmatic (FDH2pp)
   Formate [cytoplasm] + 3 H+ [cytoplasm] + Ubiquinone-8 [cytoplasm] => CO2 [cytoplasm] + 2 H+ [periplasm] + Ubiquinol-8 [cytoplasm]

6. ferredoxin oxidoreductase (FRDOr), EC 1.18.1.2
   Reduced ferredoxin + NADP+ <=> Oxidized ferredoxin + H+ + NADPH  (cytoplasm)
   Genes: HMPREF2130_RS07695 or HMPREF2130_RS08290

7. hydrogenase (ubiquinone-8: 2 protons), periplasmatic (HYD1pp)
   Hydrogen [cytoplasm] + 2 H+ [cytoplasm] + Ubiquinone-8 [cytoplasm] => 2 H+ [periplasm] + Ubiquinol-8 [cytoplasm]

8. NADH dehydrogenase (ubiquinone-8 & 3.5 protons), periplasmatic (NADH6pp)
   4.5 H+ [cytoplasm] + NADH [cytoplasm] + Ubiquinone-8 [cytoplasm] => 3.5 H+ [periplasm] + NAD+ [cytoplasm] + Ubiquinol-8 [cytoplasm]

9. Trimethylamine N-oxide reductase menaquinol 8 (extracellular) irreversible, periplasmatic (TMAOR1epp)
   H+ [periplasm] + Menaquinol 8 [cytoplasm] + Trimethylamine N-oxide [periplasm] => H2O [periplasm] + Menaquinone 8 [cytoplasm] + trimethylamine [periplasm]

10. Trimethylamine N-oxide reductase demethylmenaquinol 8 (extracellular), periplasmatic (TMAOR2epp)
   2-Demethylmenaquinol 8 [cytoplasm] + H+ [periplasm] + Trimethylamine N-oxide [periplasm] <=> 2-Demethylmenaquinone 8 [cytoplasm] + H2O [periplasm] + trimethylamine [periplasm]

Genes: HMPREF2130_RS08355, HMPREF2130_RS08365, HMPREF2130_RS08370, HMPREF2130_RS07695, HMPREF2130_RS08290